C_beijerinckii_13821 (DriesClose/Validation-PaRMMoSaHN): biotin-carboxyl carrier protein assembly
Organism: an organism or community that the file does not name
6 reactions and 6 genes.

1. Acetyl-CoA carbon-dioxide ligase (rxn05321_c0), EC 2.1.3.15
   Acetyl-CoA + carboxybiotin -> Malonyl-CoA + BIOT  (cytosol)
   Genes: EGBHEG_18915 and EGBHEG_18920

2. Biotin:CoA ligase (AMP-forming) (rxn00792_c0), EC 6.3.4.15
   ATP + BIOT -> PPi + Biotinyl-5-AMP  (cytosol)
   Genes: EGBHEG_18565

3. Biotinyl-5'-AMP:apo-[carboxylase] ligase (AMP-forming) (rxn06864_c0), EC 6.3.4.15
   Biotinyl-5-AMP + Apo-[carboxylase] -> H+ + AMP + Holo-[carboxylase]  (cytosol)
   Genes: EGBHEG_18565

4. biotin-carboxyl-carrier-protein:carbon-dioxide ligase (ADP-forming) (rxn06672_c0), EC 6.3.4.14
   ATP + H2CO3 + Holo-[carboxylase] -> Phosphate + H+ + ADP + Carboxybiotin-carboxyl-carrier protein  (cytosol)
   Genes: EGBHEG_05000 or EGBHEG_06090 or EGBHEG_18910

5. Acetyl-CoA:carbon-dioxide ligase (ADP-forming) (rxn06673_c0), EC 2.1.3.15
   Acetyl-CoA + Carboxybiotin-carboxyl-carrier protein -> Malonyl-CoA + Holo-[carboxylase]  (cytosol)
   Genes: EGBHEG_18915 and EGBHEG_18920

6. Biotin:apo-[acetyl-CoA:carbondioxide ligase (ADP-forming)] ligase (AMP-forming) (rxn06726_c0), EC 6.3.4.15
   ATP + BIOT + Apo-[acetyl-CoA carboxylase] -> PPi + H+ + AMP + Holo-[acetyl-CoA carboxylase]  (cytosol)
   Genes: EGBHEG_18565